Glyoxylate and dicarboxylate metabolism in Limosilactobacillus reuteri
Subsystem of Lactobacillus reuteri strain KLR2008 (Tjmoutinho/Lactobacillus), a genome-scale metabolic model of Limosilactobacillus reuteri. It holds 3 reactions and 3 genes.
The model file names no subsystems; reactions are grouped by the subsystem or pathway that their identifiers have in BiGG, VMH, KEGG or MetaCyc, so a group may be only a fragment of its pathway.

reaction | equation | compartment | EC | gene rule | PMID
rxn01135_c: Oxalate:CoA ligase (AMP-forming) | ATP + CoA + Oxalate <=> PPi + AMP + Oxalyl-CoA | cytosol | 6.2.1.8 | 1598_._305_._peg_._627 | -
rxn00908_c: glycine synthase | NAD + Glycine + Tetrahydrofolate <=> NADH + CO2 + NH3 + 5-10-Methylenetetrahydrofolate | cytosol | 1.4.4.2, 1.8.1.4, 2.1.2.10 | 1598_._305_._peg_._320 | -
rxn01014_c: hydroxypyruvate carboxy-lyase (glycolaldehyde-forming) | H+ + Hydroxypyruvate <=> CO2 + Glycolaldehyde | cytosol | 4.1.1.40 | 1598_._305_._peg_._1138 | -

Genes: 1598_._305_._peg_._627, 1598_._305_._peg_._320, 1598_._305_._peg_._1138